One subsystem of AGORA2 Lactobacillus plantarum JDM1, a genome-scale metabolic model of Lactobacillus plantarum JDM1, version 2.01: 30 reactions and 53 genes.
Reactions are grouped by the subsystem they have in other AGORA2 strains.

- H2O + Salicin 6-phosphate -> 2-(Hydroxymethyl)phenol + D-Glucose 6-phosphate in the cytoplasm. 6-phospho-beta-glucosidase (EC 3.2.1.86), encoded by 644042.15.peg.2303 or 644042.15.peg.2304 or 644042.15.peg.2914 or 644042.15.peg.2901 or 644042.15.peg.1197 or 644042.15.peg.2913 or 644042.15.peg.2591 or 644042.15.peg.373 or 644042.15.peg.2494 or 644042.15.peg.770.
- D-Glucose 6-phosphate <-> beta-D-glucose 6-phosphate in the cytoplasm. alpha-D-Glucose 6-phosphate ketol-isomerase (EC 5.3.1.9), encoded by 644042.15.peg.2076.
- beta-D-glucose 6-phosphate <-> D-Fructose 6-phosphate in the cytoplasm. beta-D-Glucose 6-phosphate ketol-isomerase (EC 5.3.1.9), encoded by 644042.15.peg.2076.
- ATP + D-Fructose 6-phosphate -> ADP + D-Fructose 1,6-bisphosphate + H+ in the cytoplasm. Phosphofructokinase (EC 2.7.1.11), encoded by 644042.3.1601_22.peg.
- D-Fructose 1,6-bisphosphate <-> Dihydroxyacetone phosphate + Glyceraldehyde 3-phosphate in the cytoplasm. Fructose-Bisphosphate Aldolase (EC 4.1.2.13), encoded by 644042.3.289_5.peg.
- Dihydroxyacetone phosphate <-> Glyceraldehyde 3-phosphate in the cytoplasm. Triose-Phosphate Isomerase (EC 5.3.1.1), encoded by 644042.3.653_45.peg.
- Glyceraldehyde 3-phosphate + NAD+ + phosphate <-> 3-Phospho-D-glyceroyl phosphate + H+ + NADH in the cytoplasm. Glyceraldehyde-3-Phosphate Dehydrogenase (EC 1.2.1.12, 1.2.1.59), encoded by 644042.3.651_11.peg.
- Glyceraldehyde 3-phosphate + NADP+ + phosphate <-> 3-Phospho-D-glyceroyl phosphate + H+ + NADPH in the cytoplasm. D-Glyceraldehyde-3-phosphate:NADP+ oxidoreductase(phosphorylating) (EC 1.2.1.13, 1.2.1.59), encoded by 644042.3.2489_12.peg.
- 3-Phospho-D-glycerate + ATP <-> 3-Phospho-D-glyceroyl phosphate + ADP in the cytoplasm. Phosphoglycerate Kinase (EC 2.7.2.3), encoded by 644042.3.652_30.peg.
- D-Glucose 6-phosphate <-> D-Fructose 6-phosphate in the cytoplasm. Glucose-6-Phosphate Isomerase (EC 5.3.1.9), encoded by 644042.3.2034_27.peg.
- beta D-Glucose 1-phosphate <-> beta-D-glucose 6-phosphate in the cytoplasm. phosphoglucomutase (EC 5.4.2.2), encoded by 644042.15.peg.73 or 644042.15.peg.2987 or 644042.15.peg.25.
- D-Glucose 1-phosphate <-> D-Glucose 6-phosphate in the cytoplasm. Phosphoglucomutase (EC 5.4.2.2, 5.4.2.5, 5.4.2.8), encoded by 644042.15.peg.643.
- H2O + Salicin 6-phosphate -> 2-(Hydroxymethyl)phenol + beta-D-glucose 6-phosphate in the cytoplasm. Salicin 6 phosphate glucohydrolase (EC 3.2.1.86), encoded by 644042.15.peg.2303 or 644042.15.peg.2304 or 644042.15.peg.2914 or 644042.15.peg.2901 or 644042.15.peg.1197 or 644042.15.peg.2913 or 644042.15.peg.2591 or 644042.15.peg.373 or 644042.15.peg.2494 or 644042.15.peg.770.
- Arbutin 6-phosphate + H2O -> D-Glucose 6-phosphate + Hydroquinone in the cytoplasm. Arbutin 6-phosphate glucohydrolase (EC 3.2.1.86), encoded by 644042.15.peg.2303 or 644042.15.peg.2304 or 644042.15.peg.2914 or 644042.15.peg.2901 or 644042.15.peg.1197 or 644042.15.peg.2913 or 644042.15.peg.2591 or 644042.15.peg.373 or 644042.15.peg.2494 or 644042.15.peg.770.
- Arbutin 6-phosphate + H2O -> beta-D-glucose 6-phosphate + Hydroquinone in the cytoplasm. Arbutin 6-phosphate glucohydrolase (EC 3.2.1.86), encoded by 644042.15.peg.2303 or 644042.15.peg.2304 or 644042.15.peg.2914 or 644042.15.peg.2901 or 644042.15.peg.1197 or 644042.15.peg.2913 or 644042.15.peg.2591 or 644042.15.peg.373 or 644042.15.peg.2494 or 644042.15.peg.770.
- Ethanol + NAD+ <-> Acetaldehyde + H+ + NADH in the cytoplasm. alcohol dehydrogenase (ethanol) (EC 1.1.1.1, 1.1.1.71), encoded by 644042.15.peg.1434 or 644042.15.peg.3026 or 644042.15.peg.2385 or 644042.15.peg.291 or 644042.15.peg.2518.
- 6-Phospho-beta-D-glucosyl-(1,4)-D-glucose + H2O -> D-Glucose 6-phosphate + D-glucose in the cytoplasm. 6-phospho-beta-glucosidase (EC 3.2.1.86), encoded by 644042.15.peg.2303 or 644042.15.peg.2304 or 644042.15.peg.2914 or 644042.15.peg.2901 or 644042.15.peg.1197 or 644042.15.peg.2913 or 644042.15.peg.2591 or 644042.15.peg.373 or 644042.15.peg.2494 or 644042.15.peg.770.
- beta D-glucose <-> D-glucose in the cytoplasm. aldose 1-epimerase (glucose), reversible (EC 5.1.3.3), encoded by 644042.15.peg.1491 or 644042.15.peg.701 or 644042.15.peg.2878.
- ATP + D-glucose -> ADP + D-Glucose 6-phosphate + H+ in the cytoplasm. Hexokinase (D-Glucose:ATP) (EC 2.7.1.1, 2.7.1.2), encoded by 644042.15.peg.1351.
- D-Glycerate 2-phosphate <-> H2O + Phosphoenolpyruvate in the cytoplasm. Enolase (EC 4.2.1.11), encoded by 644042.3.1619_3.peg or 644042.3.654_3.peg.
- ADP + H+ + Phosphoenolpyruvate -> ATP + Pyruvate in the cytoplasm. Pyruvate Kinase (EC 2.7.1.40), encoded by 644042.3.1600_36.peg.
- L-lactate + NAD+ <-> H+ + NADH + Pyruvate in the cytoplasm. L-Lactate Dehydrogenase (EC 1.1.1.27), encoded by 644042.15.peg.442 or 644042.15.peg.2017 or 644042.15.peg.315 or 644042.15.peg.1076 or 644042.15.peg.1847 or 644042.15.peg.925.
- ATP + H2O + Pyruvate -> AMP + 2 H+ + Phosphoenolpyruvate + phosphate in the cytoplasm. phosphoenolpyruvate synthase (EC 2.7.9.2), encoded by 644042.15.peg.1650.
- ATP + D-Fructose 1-phosphate -> ADP + D-Fructose 1,6-bisphosphate + H+ in the cytoplasm. fructose-1-phosphate kinase (EC 2.7.1.56), encoded by 644042.15.peg.1799.
- ATP + D-Glucose 1-phosphate + H+ -> ADP alpha-D-glucoside(2-) + Diphosphate in the cytoplasm. glucose-1-phosphate adenylyltransferase (EC 2.7.7.27), encoded by 644042.15.peg.19 and 644042.15.peg.20.
- ATP + beta D-glucose -> ADP + beta-D-glucose 6-phosphate + H+ in the cytoplasm. ATPD-glucose 6-phosphotransferase (EC 2.7.1.1), encoded by 644042.15.peg.1351.
- S-Acetyldihydrolipoamide + CoA <-> Acetyl-CoA + dihydrolipoamide in the cytoplasm. pyruvate dehydrogenase (dihydrolipoamide) reversible (EC 2.3.1.12), encoded by 644042.15.peg.1849.
- dihydrolipoamide + NAD+ -> H+ + lipoamide + NADH in the cytoplasm. pyruvate dehydrogenase (dihydrolipoamide dehydrogenase) (EC 1.8.1.4), encoded by 644042.15.peg.1848.
- ATP + D-Tagatose 6-phosphate -> ADP + H+ + D-Tagatose 1,6-biphosphate in the cytoplasm. Phosphofructokinase (EC 2.7.1.11), encoded by 644042.15.peg.1639 or (644042.15.peg.1799 and 644042.15.peg.1799).
- D-Glycerate 2-phosphate <-> 3-Phospho-D-glycerate in the cytoplasm. Phosphoglycerate Mutase (EC 5.4.2.1, 5.4.2.11, 5.4.2.12), encoded by 644042.3.188_33.peg or 644042.3.2547_33.peg or 644042.3.2562_33.peg or 644042.3.532_33.peg or 644042.3.749_33.peg or 644042.3.750_33.peg.

Genes: 644042.15.peg.2303, 644042.15.peg.2304, 644042.15.peg.2914, 644042.15.peg.2901, 644042.15.peg.1197, 644042.15.peg.2913, 644042.15.peg.2591, 644042.15.peg.373, 644042.15.peg.2494, 644042.15.peg.770, 644042.15.peg.1434, 644042.15.peg.3026, 644042.15.peg.2385, 644042.15.peg.291, 644042.15.peg.2518, 644042.3.1619_3.peg, 644042.3.654_3.peg, 644042.3.289_5.peg, 644042.15.peg.1799, 644042.15.peg.2076, 644042.15.peg.1491, 644042.15.peg.701, 644042.15.peg.2878, 644042.3.651_11.peg, 644042.3.2489_12.peg, 644042.15.peg.19, 644042.15.peg.20, 644042.15.peg.1351, 644042.15.peg.442, 644042.15.peg.2017, 644042.15.peg.315, 644042.15.peg.1076, 644042.15.peg.1847, 644042.15.peg.925, 644042.15.peg.1849, 644042.15.peg.1848, 644042.3.1601_22.peg, 644042.15.peg.1639, 644042.3.2034_27.peg, 644042.3.652_30.peg, 644042.3.188_33.peg, 644042.3.2547_33.peg, 644042.3.2562_33.peg, 644042.3.532_33.peg, 644042.3.749_33.peg, 644042.3.750_33.peg, 644042.15.peg.643, 644042.15.peg.73, 644042.15.peg.2987, 644042.15.peg.25, 644042.15.peg.1650, 644042.3.1600_36.peg, 644042.3.653_45.peg

Subsystem: Glycolysis/gluconeogenesis